One subsystem of KBase model GCF_000255295.1, a genome-scale metabolic model of Corallococcus coralloides DSM 2259: 9 reactions and 6 genes.
The model file names no subsystems; reactions are grouped by the subsystem or pathway that their identifiers have in BiGG, VMH, KEGG or MetaCyc, so a group may be only a fragment of its pathway.

reaction | equation | compartment | EC | gene rule | PMID
D-ribulose 5-phosphate formate-lyase (L-3,4-dihydroxybutan-2-one 4-phosphate-forming) | D-Ribulose5-phosphate → Formate + H+ + 3-4-dihydroxy-2-butanone4-phosphate | cytosol | 4.1.99.12 | COCOR_RS18675 and COCOR_RS23405 | -
5-amino-6-(D-ribitylamino)uracil butanedionetransferase | 4--1-D-Ribitylamino-5-aminouracil + 3-4-dihydroxy-2-butanone4-phosphate ⇌ 2 H2O + Phosphate + H+ + 6-7-Dimethyl-8--1-D-ribityllumazine | cytosol | 2.5.1.78 | COCOR_RS13145 | -
6,7-Dimethyl-8-(1-D-ribityl)lumazine:6,7-dimethyl-8-(1-D-ribityl)lumazine 2,3-butanediyltransferase | H+ + 2 6-7-Dimethyl-8--1-D-ribityllumazine → Riboflavin + 4--1-D-Ribitylamino-5-aminouracil | cytosol | 2.5.1.9 | COCOR_RS13140 | -
ATP:riboflavin 5'-phosphotransferase | ATP + Riboflavin ⇌ ADP + FMN + H+ | cytosol | 2.7.1.26 | COCOR_RS31425 | -
ATP:FMN adenylyltransferase | ATP + FMN → PPi + FAD | cytosol | 2.7.7.2 | COCOR_RS31425 | -
GTP 7,8-8,9-dihydrolase (diphosphate-forming) | 3 H2O + GTP → PPi + Formate + 3 H+ + 2,5-Diamino-6-(5'-phosphoribosylamino)-4-pyrimidineone | cytosol | 3.5.4.25 | COCOR_RS18675 and COCOR_RS23405 | -
2,5-Diamino-6-hydroxy-4-(5-phosphoribosylamino)-pyrimidine 2-aminohydrolase | H2O + H+ + 2,5-Diamino-6-(5'-phosphoribosylamino)-4-pyrimidineone → NH3 + 5-Amino-6--5-phosphoribosylaminouracil | cytosol | 3.5.4.26 | COCOR_RS13135 | -
5-amino-6-(5-phosphoribitylamino)uracil:NADP+ 1'-oxidoreductase | NADP + 5-Amino-6--5-phosphoribitylaminouracil ⇌ NADPH + H+ + 5-Amino-6--5-phosphoribosylaminouracil | cytosol | 1.1.1.193 | COCOR_RS13135 | -
pyrimidine phosphatase | H2O + 5-Amino-6--5-phosphoribitylaminouracil → Phosphate + 4--1-D-Ribitylamino-5-aminouracil | cytosol | 3.1.3.-, 3.1.3.104 | - | -

Subsystem: Riboflavin metabolism